2702.453 (emmamglass/bacterialvaginosis_interactions): Propanoate metabolism
Organism: Gardnerella vaginalis
4 reactions and 4 genes.
The model file names no subsystems; reactions are grouped by the subsystem or pathway that their identifiers have in BiGG, VMH, KEGG or MetaCyc, so a group may be only a fragment of its pathway.
Gene identifiers with a prefix, such as gva:HMPREF0424_0623, appear to be sequence matches in KEGG and can belong to other species.

1. ATP:propanoate phosphotransferase (rxn28091_c), EC 2.7.2.1, 2.7.2.15
   Propionate + ATP ⇌ Propionyl phosphate + ADP  (cytosol)
   Genes: gva:HMPREF0424_0623

2. PTAALT-RXN (rxn28107_c), EC 2.3.1.-, 2.3.1.222, 2.3.1.8
   Phosphate + Propionyl-CoA ⇌ CoA + Propionyl phosphate  (cytosol)
   Genes: gva:HMPREF0424_0624

3. 2-Hydroxybutyrate:NAD+ oxidoreductase (rxn00741_c), EC 1.1.1.27
   2-Hydroxybutyrate + NAD ⇌ NADH + H+ + 2-Oxobutyrate  (cytosol)
   Genes: gva:HMPREF0424_0663

4. 2-Oxobutanoate formate lyase (rxn35425_c), EC 2.3.1.-, 2.3.1.54
   2-Oxobutyrate + CoA ⇌ Formate + Propionyl-CoA  (cytosol)
   Genes: gva:HMPREF0424_0886

Genes: gva:HMPREF0424_0623, gva:HMPREF0424_0886, gva:HMPREF0424_0624, gva:HMPREF0424_0663